Vitamin B6 metabolism - Yersinia pseudotuberculosis PB1/+ (serotype 1B)
KEGG pathway ypb00750
Organism: Yersinia pseudotuberculosis PB1/+ (serotype 1B) (Prokaryotes > Bacteria > Enterobacteria > Yersinia)
The steps and any description are KEGG's general ones. This genome's genes are matched to them by orthology.
Class: Metabolism > Metabolism of cofactors and vitamins

Pyridoxal phosphate biosynthesis, erythrose-4P => pyridoxal-P (module M00124, complete in this genome)
(1) D-Erythrose 4-phosphate <=> 4-Phospho-D-erythronate. D-Erythrose 4-phosphate + NAD+ + H2O <=> 4-Phospho-D-erythronate + NADH + H+ (R01825, EC 1.2.1.72). Catalysed by D-erythrose 4-phosphate dehydrogenase: YPTS_3329.
(2) 4-Phospho-D-erythronate <=> 2-Oxo-3-hydroxy-4-phosphobutanoate. 4-Phospho-D-erythronate + NAD+ <=> 2-Oxo-3-hydroxy-4-phosphobutanoate + NADH + H+ (R04210, EC 1.1.1.290). Catalysed by erythronate-4-phosphate dehydrogenase: YPTS_2715.
(3) 2-Oxo-3-hydroxy-4-phosphobutanoate <=> O-Phospho-4-hydroxy-L-threonine. O-Phospho-4-hydroxy-L-threonine + 2-Oxoglutarate <=> 2-Oxo-3-hydroxy-4-phosphobutanoate + L-Glutamate (R05085, EC 2.6.1.52). Catalysed by phosphoserine aminotransferase: YPTS_1515.
(4) O-Phospho-4-hydroxy-L-threonine => 2-Amino-3-oxo-4-phosphonooxybutyrate. O-Phospho-4-hydroxy-L-threonine + NAD+ <=> 2-Amino-3-oxo-4-phosphonooxybutyrate + NADH + H+ (R05681, EC 1.1.1.262). Catalysed by 4-hydroxythreonine-4-phosphate dehydrogenase: YPTS_0657.
(5) 2-Amino-3-oxo-4-phosphonooxybutyrate => 3-Amino-2-oxopropyl phosphate. 2-Amino-3-oxo-4-phosphonooxybutyrate <=> 3-Amino-2-oxopropyl phosphate + CO2 (R07406, EC 1.1.1.262). Catalysed by 4-hydroxythreonine-4-phosphate dehydrogenase: YPTS_0657.
(6) 3-Amino-2-oxopropyl phosphate => Pyridoxine phosphate. 3-Amino-2-oxopropyl phosphate + 1-Deoxy-D-xylulose 5-phosphate <=> Pyridoxine phosphate + Orthophosphate + 2 H2O (R05838, EC 2.6.99.2). Catalysed by pyridoxine 5-phosphate synthase: YPTS_2998.
(7) Pyridoxine phosphate => Pyridoxal phosphate. Pyridoxine phosphate + Oxygen <=> Hydrogen peroxide + Pyridoxal phosphate (R00278, EC 1.4.3.5). Catalysed by pyridoxamine 5'-phosphate oxidase: YPTS_2361.

Further reactions
* O-Phospho-4-hydroxy-L-threonine => 4-Hydroxy-L-threonine. O-Phospho-4-hydroxy-L-threonine + H2O <=> 4-Hydroxy-L-threonine + Orthophosphate (R05086, EC 4.2.3.1). Catalysed by threonine synthase: YPTS_0628.
* Pyridoxal => Pyridoxal phosphate. ATP + Pyridoxal <=> ADP + Pyridoxal phosphate (R00174, EC 2.7.1.35). Catalysed by pyridoxine kinase: YPTS_2359.
* Pyridoxal phosphate => Pyridoxal. Pyridoxal phosphate + H2O <=> Pyridoxal + Orthophosphate (R00173, EC 3.1.3.74). Catalysed by pyridoxal phosphatase: YPTS_1258; sugar-phosphatase / pyridoxal phosphatase: YPTS_0221.
* Pyridoxine <=> Pyridoxal. Pyridoxine + Oxygen <=> Pyridoxal + Hydrogen peroxide (R01711, EC 1.4.3.5). Catalysed by pyridoxamine 5'-phosphate oxidase: YPTS_2361.
* Pyridoxine => Pyridoxine phosphate. ATP + Pyridoxine <=> ADP + Pyridoxine phosphate (R01909, EC 2.7.1.35). Catalysed by pyridoxine kinase: YPTS_2359.
* Pyridoxine phosphate => Pyridoxine. Pyridoxine + Orthophosphate <=> Pyridoxine phosphate + H2O (R01911, EC 3.1.3.74). Catalysed by sugar-phosphatase / pyridoxal phosphatase: YPTS_0221.
* Pyridoxamine phosphate => Pyridoxal phosphate. Pyridoxamine phosphate + H2O + Oxygen <=> Pyridoxal phosphate + Ammonia + Hydrogen peroxide (R00277, EC 1.4.3.5). Catalysed by pyridoxamine 5'-phosphate oxidase: YPTS_2361.
* Pyridoxamine <=> Pyridoxal. Pyridoxamine + H2O + Oxygen <=> Pyridoxal + Ammonia + Hydrogen peroxide (R01710, EC 1.4.3.5). Catalysed by pyridoxamine 5'-phosphate oxidase: YPTS_2361.
* Pyridoxamine => Pyridoxamine phosphate. ATP + Pyridoxamine <=> ADP + Pyridoxamine phosphate (R02493, EC 2.7.1.35). Catalysed by pyridoxine kinase: YPTS_2359.

Modules complete in this genome
* Pyridoxal phosphate biosynthesis, erythrose-4P => pyridoxal-P (M00124)
